The Consensus Genome-Scale Metabolic Model of Yeast (hongzhonglu/digital_cell_course): Complex alcohol metabolism
Organism: Saccharomyces cerevisiae S288C
17 reactions and 14 genes.

1. 3-methyl-2-oxobutanoate decarboxylase (r_0062), EC 4.1.1.-, 4.1.1.1, 4.1.1.43, 4.1.1.74
   3-methyl-2-oxobutanoate + H+ => CO2 + isobutyraldehyde  (cytoplasm)
   Genes: PDC6 or PDC1 or PDC5
   Evidence: PMID 12902239

2. aldehyde dehydrogenase (isobutyl alcohol, NAD) (r_0182), EC 1.1.1.-, 1.1.1.1, 1.1.1.284
   H+ + isobutyraldehyde + NADH => isobutanol + NAD  (cytoplasm)
   Genes: ADH5 or SFA1 or ADH1
   Evidence: PMID 12702265

3. alcohol acetyltransferase (isobutyl alcohol) (r_0161), EC 2.3.1.84
   acetyl-CoA + isobutanol => CoA + isobutyl acetate  (cytoplasm)
   Genes: ATF2 or ATF1
   Evidence: PMID 12957907

4. aldehyde dehydrogenase (isobutyl alcohol, NADP) (r_0184), EC 1.1.1.2
   H+ + isobutyraldehyde + NADPH => isobutanol + NADP(+)  (cytoplasm)
   Genes: ADH7 or ADH6
   Evidence: PMID 11742541, 12423374

5. 3-methyl-2-oxopentanoate decarboxylase (r_0064), EC 4.1.1.-, 4.1.1.1, 4.1.1.43, 4.1.1.74
   (S)-3-methyl-2-oxopentanoate + H+ => 2-methylbutanal + CO2  (cytoplasm)
   Genes: THI3 or PDC6 or PDC1 or PDC5
   Evidence: PMID 12902239

6. aldehyde dehydrogenase (2-methylbutanol, NAD) (r_0166), EC 1.1.1.-, 1.1.1.1, 1.1.1.284
   2-methylbutanal + H+ + NADH => 2-methylbutanol + NAD  (cytoplasm)
   Genes: ADH5 or SFA1 or ADH1
   Evidence: PMID 12702265

7. alcohol acetyltransferase (2-methylbutanol) (r_0158), EC 2.3.1.84
   2-methylbutanol + acetyl-CoA => 2-methylbutyl acetate + CoA  (cytoplasm)
   Genes: ATF2 or ATF1
   Evidence: PMID 12957907

8. aldehyde dehydrogenase (2-methylbutanol, NADP) (r_0168), EC 1.1.1.-, 1.1.1.2
   2-methylbutanal + H+ + NADPH => 2-methylbutanol + NADP(+)  (cytoplasm)
   Genes: ADH7 or YPR1 or ADH6
   Evidence: PMID 12210903, 12423374

9. 4-methyl-2-oxopentanoate decarboxylase (r_0072), EC 4.1.1.-
   4-methyl-2-oxopentanoate + H+ => 3-methylbutanal + CO2  (cytoplasm)
   Genes: THI3
   Evidence: PMID 12902239
   Note: MetaNetX ID curated (PR #220)

10. aldehyde dehydrogenase (isoamyl alcohol, NAD) (r_0179), EC 1.1.1.-, 1.1.1.1, 1.1.1.284
   3-methylbutanal + H+ + NADH => isoamylol + NAD  (cytoplasm)
   Genes: ADH5 or SFA1 or ADH1
   Evidence: PMID 12702265
   Note: MetaNetX ID curated (PR #220)

11. alcohol acetyltransferase (isoamyl alcohol) (r_0160), EC 2.3.1.84
   acetyl-CoA + isoamylol => CoA + isoamyl acetate  (cytoplasm)
   Genes: ATF2 or ATF1
   Evidence: PMID 12957907

12. aldehyde dehydrogenase (isoamyl alcohol, NADP) (r_0181), EC 1.1.1.2
   3-methylbutanal + H+ + NADPH => isoamylol + NADP(+)  (cytoplasm)
   Genes: ADH7 or ADH6
   Evidence: PMID 11742541, 12423374
   Note: MetaNetX ID curated (PR #220)

13. alcohol acetyltransferase (ethanol) (r_0159), EC 2.3.1.84
   acetyl-CoA + ethanol => CoA + ethyl acetate  (cytoplasm)
   Genes: ATF2 or ATF1
   Evidence: PMID 12957907

14. alcohol acetyltransferase (phenylethanol alcohol) (r_0162), EC 2.3.1.84
   2-phenylethanol + acetyl-CoA => CoA + phenethyl acetate  (cytoplasm)
   Genes: ATF2 or ATF1
   Evidence: PMID 12957907

15. aldehyde dehydrogenase (2-methylbutanol, NAD) (r_0167), EC 1.1.1.1
   2-methylbutanal + H+ + NADH => 2-methylbutanol + NAD  (mitochondrion)
   Genes: ADH4 or ADH3
   Evidence: PMID 12499363

16. aldehyde dehydrogenase (isoamyl alcohol, NAD) (r_0180), EC 1.1.1.1
   3-methylbutanal + H+ + NADH => isoamylol + NAD  (mitochondrion)
   Genes: ADH4 or ADH3
   Evidence: PMID 12499363
   Note: MetaNetX ID curated (PR #220)

17. aldehyde dehydrogenase (isobutyl alcohol, NAD) (r_0183), EC 1.1.1.1
   H+ + isobutyraldehyde + NADH => isobutanol + NAD  (mitochondrion)
   Genes: ADH4 or ADH3
   Evidence: PMID 12499363